Taurine and hypotaurine metabolism - Streptomyces sp. Go40/10
KEGG pathway stgo00430
Organism: Streptomyces sp. Go40/10 (Prokaryotes > Bacteria > Actinomycetota > Streptomyces)
The steps and any description are KEGG's general ones. This genome's genes are matched to them by orthology.
Only part of this genome's gene assignments is listed here.
Class: Metabolism > Metabolism of other amino acids

## Phosphate acetyltransferase-acetate kinase pathway, acetyl-CoA => acetate (module M00579, complete in this genome)
Step 1: Acetyl-CoA <=> Acetyl phosphate. Acetyl-CoA + Orthophosphate <=> CoA + Acetyl phosphate (R00230, EC 2.3.1.8). Catalysed by phosphate acetyltransferase: pta (KBP30_13865).
Step 2: Acetyl phosphate <=> Acetate. ATP + Acetate <=> ADP + Acetyl phosphate (R00315, EC 2.7.2.1). Catalysed by acetate kinase: KBP30_13870.

## Further reactions
* L-Cysteate => Taurine. L-Cysteate <=> Taurine + CO2 (R01682, EC 4.1.1.15). Catalysed by glutamate decarboxylase: KBP30_18905.
* 2-Oxoglutarate + Taurine => L-Glutamate + Sulfoacetaldehyde. Taurine + 2-Oxoglutarate <=> Sulfoacetaldehyde + L-Glutamate (R01684, EC 2.6.1.55). Catalysed by taurine---2-oxoglutarate transaminase: KBP30_22250.
* L-Glutamate => 2-Oxoglutarate. L-Glutamate + NAD+ + H2O <=> 2-Oxoglutarate + Ammonia + NADH + H+ (R00243, EC 1.4.1.2). Catalysed by glutamate dehydrogenase: KBP30_24640.
* Taurine => 5-L-Glutamyl-taurine. (5-L-Glutamyl)-peptide + Taurine <=> Peptide + 5-L-Glutamyl-taurine (R01687, EC 2.3.2.2). Catalysed by gamma-glutamyltranspeptidase / glutathione hydrolase: KBP30_08655, ggt (KBP30_08815).
* L-Alanine <=> Pyruvate. L-Alanine + NAD+ + H2O <=> Pyruvate + Ammonia + NADH + H+ (R00396, EC 1.4.1.1). Catalysed by alanine dehydrogenase: ald (KBP30_31240).
* 3-Sulfino-L-alanine => Hypotaurine. 3-Sulfino-L-alanine <=> Hypotaurine + CO2 (R02466, EC 4.1.1.15). Catalysed by glutamate decarboxylase: KBP30_18905.

## Modules complete in this genome
* Phosphate acetyltransferase-acetate kinase pathway, acetyl-CoA => acetate (M00579)
